One subsystem of Lactobacillus_reuteri_MM4_1A_ (opencobra/cobratoolbox), a genome-scale metabolic model of Limosilactobacillus reuteri MM4-1A: 6 reactions and 6 genes.

1. hydroxyethylthiazole kinase, EC 2.7.1.50
   ATP + 4-Methyl-5-(2-hydroxyethyl)-thiazole => H+ + ADP + 4-Methyl-5-(2-phosphoethyl)-thiazole  (cytosol)
   Genes: 548485.3.peg.1614

2. thiamine-phosphate diphosphorylase, EC 2.5.1.3
   H+ + 4-Methyl-5-(2-phosphoethyl)-thiazole + 2-Methyl-4-amino-5-hydroxymethylpyrimidine diphosphate => Diphosphate + Thiamin monophosphate  (cytosol)
   Genes: 548485.3.peg.1612

3. hydroxymethylpyrimidine kinase (ATP), EC 2.7.1.49
   ATP + 4-Amino-5-hydroxymethyl-2-methylpyrimidine => H+ + ADP + 4-Amino-2-methyl-5-phosphomethylpyrimidine  (cytosol)
   Genes: 548485.3.peg.1596 or 548485.3.peg.1613

4. phosphomethylpyrimidine kinase, EC 2.7.4.7
   ATP + 4-Amino-2-methyl-5-phosphomethylpyrimidine => ADP + 2-Methyl-4-amino-5-hydroxymethylpyrimidine diphosphate  (cytosol)
   Genes: 548485.3.peg.1596 or 548485.3.peg.1613

5. thiazole phosphate synthesis
   ATP + L-cysteine + 1-deoxy-D-xylulose 5-phosphate + L-tyrosine => H2O + H+ + CO2 + AMP + Diphosphate + L-alanine + 4-Methyl-5-(2-phosphoethyl)-thiazole + 4-Hydroxy-benzyl alcohol  (cytosol)
   Genes: 548485.3.peg.997

6. Thiamin pyrophosphokinase (EC 2.7.6.2)
   ATP + Thiamin => H+ + AMP + Thiamine diphosphate  (cytosol)
   Genes: 548485.3.peg.1522

Genes: 548485.3.peg.1614, 548485.3.peg.1596, 548485.3.peg.1613, 548485.3.peg.997, 548485.3.peg.1522, 548485.3.peg.1612

Subsystem: Thiamine metabolism